One subsystem of combined_model (LewisLabUCSD/celegans_reconciliation), a genome-scale metabolic model of an organism or community that the file does not name: 8 reactions and 3 genes.

- ATP + Pyridoxamine -> ADP + H+ + Pyridoxamine 5-phosphate in the cytosol. ATP:pyridoxamine 5-phosphotransferase, encoded by F57C9.1.
- H2O + O2 + Pyridoxamine 5-phosphate -> Hydrogen peroxide + Ammonium + Pyridoxal 5-phosphate in the cytosol. Pyridoxamine-5-phosphate:oxygen oxidoreductase (deaminating), encoded by F57B9.1.
- Pyridoxal 5-phosphate -> in the cytosol. pyridoxal phosphate demand, encoded by NA.
- ATP + Pyridoxine -> ADP + H+ + Pyridoxine 5-phosphate in the cytosol. ATP:pyridoxine 5-phosphotransferase, encoded by F57C9.1.
- O2 + Pyridoxine 5-phosphate -> Hydrogen peroxide + Pyridoxal 5-phosphate in the cytosol. Pyridoxine 5-phosphate:oxygen oxidoreductase, encoded by F57B9.1.
- H2O + O2 + Pyridoxamine -> Hydrogen peroxide + Ammonium + Pyridoxal in the cytosol. Pyridoxamine:oxygen oxidoreductase (deaminating), encoded by F57B9.1.
- ATP + Pyridoxal -> ADP + H+ + Pyridoxal 5-phosphate in the cytosol. ATP:pyridoxal 5-phosphotransferase, encoded by F57C9.1.
- O2 + Pyridoxine -> Hydrogen peroxide + Pyridoxal in the cytosol. Pyridoxine:oxygen oxidoreductase (deaminating), encoded by F57B9.1.

Subsystem: Vitamin B6 metabolism